AGORA 1.03 Prevotella ruminicola 23: Vitamin B6 metabolism
Organism: Prevotella ruminicola 23
10 reactions and 10 genes.

1. Erythrose 4-phosphate dehydrogenase, EC 1.2.1.72
   D-Erythrose 4-phosphate + Water + Nicotinamide adenine dinucleotide <-> 4-Phospho-D-erythronate + 2 proton + Nicotinamide adenine dinucleotide - reduced  (cytosol)
   Genes: 264731.4.peg.1628

2. Erythronate 4-phosphate (4per) dehydrogenase, EC 1.1.1.290
   4-Phospho-D-erythronate + Nicotinamide adenine dinucleotide <-> proton + Nicotinamide adenine dinucleotide - reduced + 2-Oxo-3-hydroxy-4-phosphobutanoate  (cytosol)
   Genes: 264731.4.peg.660 or 264731.4.peg.991

3. O-Phospho-4-hydroxy-L-threonine:2-oxoglutarate aminotransferase, EC 2.6.1.52
   L-glutamate(1-) + 2-Oxo-3-hydroxy-4-phosphobutanoate <-> 2-Oxoglutarate + O-Phospho-4-hydroxy-L-threonine  (cytosol)
   Genes: 264731.4.peg.1512

4. 4-Hydroxy-L-threonine synthase, EC 4.2.3, 4.2.3.1
   Water + O-Phospho-4-hydroxy-L-threonine -> 4-Hydroxy-L-threonine + hydrogenphosphate  (cytosol)
   Genes: g.559.peg.2174

5. NAD-dependent threonine 4-phosphate dehydrogenase
   Nicotinamide adenine dinucleotide + O-Phospho-4-hydroxy-L-threonine <-> 2-Amino-3-oxo-4-phosphonooxybutyrate + proton + Nicotinamide adenine dinucleotide - reduced  (cytosol)
   Genes: g.559.peg.199 or g.559.peg.199

6. 4-hydroxythreonine-4-phosphate dehydrogenase
   2-Amino-3-oxo-4-phosphonooxybutyrate + proton -> 3-Amino-2-oxopropyl phosphate + carbon dioxide  (cytosol)
   Genes: g.559.peg.199

7. Pyridoxine biosynthesis glutamine amidotransferase
   Glyceraldehyde 3-phosphate + L-glutamine + D-ribulose 5-phosphate(2-) -> L-glutamate(1-) + 3 Water + proton + hydrogenphosphate + Pyridoxal 5-phosphate  (cytosol)
   Genes: g.559.peg.1266 or g.559.peg.1139

8. Pyridoxamine Kinase, EC 2.7.1.35
   ATP + Pyridoxamine -> ADP + proton + Pyridoxamine 5-phosphate  (cytosol)
   Genes: g.559.peg.1841

9. Pyridoxal Kinase, EC 2.7.1.35
   ATP + Pyridoxal -> ADP + proton + Pyridoxal 5-phosphate  (cytosol)
   Genes: 264731.4.peg.2585

10. Pyridoxine Kinase, EC 2.7.1.35
   ATP + Pyridoxine -> ADP + proton + Pyridoxine 5-phosphate  (cytosol)
   Genes: g.559.peg.1841

Genes: g.559.peg.2174, g.559.peg.199, 264731.4.peg.1628, 264731.4.peg.1512, 264731.4.peg.660, 264731.4.peg.991, g.559.peg.1266, g.559.peg.1139, g.559.peg.1841, 264731.4.peg.2585